Lactobacillus parabuchneri strain FAM23167 (Tjmoutinho/Lactobacillus): Sphingolipid metabolism
Organism: Lentilactobacillus parabuchneri
3 reactions and 2 genes.
The model file names no subsystems; reactions are grouped by the subsystem or pathway that their identifiers have in BiGG, VMH, KEGG or MetaCyc, so a group may be only a fragment of its pathway.

reaction | equation | compartment | EC | gene rule | PMID
beta-D-Galactosyl-1,4-beta-D-glucosylceramide galactohydrolase | H2O + LacCer <=> Galactose + Glucocerebroside | cytosol | 3.2.1.23 | 152331_._27_._peg_._1542 | -
beta-D-Galactosyl-1,4-beta-D-glucosylceramide galactohydrolase | H2O + LacCer <=> beta D-Galactose + Glucocerebroside | cytosol | 3.2.1.23 | 152331_._27_._peg_._1542 | -
Acylneuraminyl hydrolase | Neu5Ac + Cerebroside <=> H2O + GM4 | cytosol | 3.2.1.18 | 152331_._27_._peg_._990 | -